Glycerophospholipid metabolism in Acinetobacter baumannii strain 1096997.4
Subsystem of iCN718 strain model 1096997.4, a genome-scale metabolic model of Acinetobacter baumannii strain 1096997.4. It holds 24 reactions and 30 genes.

reaction | equation | compartment | EC | gene rule | PMID
Glycerophosphodiester phosphodiesterase (Glycerophosphocholine) | Sn-Glycero-3-phosphocholine + H2O => Choline C5H14NO + Glycerol 3-phosphate + H+ | cytosol | 3.1.4.2, 3.1.4.46 | ABAYE0604 or ABAYE0826 | -
Glycerol-3-phosphate dehydrogenase (NADP) | Glycerol 3-phosphate + Nicotinamide adenine dinucleotide phosphate => Dihydroxyacetone phosphate + H+ + Nicotinamide adenine dinucleotide phosphate - reduced | cytosol | 1.1.1.94 | ABAYE1223 | -
Glycerol-3-phosphate dehydrogenase (menaquinone-8) | Glycerol 3-phosphate + Menaquinone 8 <=> Dihydroxyacetone phosphate + Menaquinol 8 | cytosol | - | ABAYE0817 | -
Glycerol 3 phosphate dehydrogenase  menaquinone 7 | Glycerol 3-phosphate + Menaquinone 7 C46H64O2 <=> Dihydroxyacetone phosphate + Menaquinol 7 C46H66O2 | cytosol | - | ABAYE0817 | -
Glycerol 3 phosphate dehydrogenase  NAD | Dihydroxyacetone phosphate + H+ + Nicotinamide adenine dinucleotide - reduced => Glycerol 3-phosphate + Nicotinamide adenine dinucleotide | cytosol | 1.1.1.8, 1.1.1.94 | ABAYE1223 | -
Glycerol-3-phosphate dehydrogenase (ubiquinone-8) | Glycerol 3-phosphate + Ubiquinone-8 => Dihydroxyacetone phosphate + Ubiquinol-8 | cytosol | - | ABAYE0817 | -
Phosphatidylglycerol synthase (n-C16:0) | CDP-1,2-dihexadecanoylglycerol + Glycerol 3-phosphate <=> CMP C9H12N3O8P + H+ + Phosphatidylglycerophosphate (dihexadecanoyl, n-C16:0) | cytosol | 2.7.8.5 | ABAYE3463 | -
Phosphatidylserine syntase (n-C16:0) | CDP-1,2-dihexadecanoylglycerol + L-Serine <=> CMP C9H12N3O8P + H+ + Phosphatidylserine (dihexadecanoyl, n-C16:0) | cytosol | 2.7.8.8 | ABAYE0470 | -
CLS | CDP-1,2-dihexadecanoylglycerol + Phosphatidylglycerol (dihexadecanoyl, n-C16:0) <=> Cardiolipin (tetrahexadecanoyl, n-C16:0) + CMP C9H12N3O8P | cytosol | - | - | -
Phosphatidylserine decarboxylase (n-C16:0) | H+ + Phosphatidylserine (dihexadecanoyl, n-C16:0) => CO2 + Phosphatidylethanolamine (dihexadecanoyl, n-C16:0) | cytosol | 4.1.1.65 | ABAYE0104 | -
PEPHL | Phosphatidylethanolamine (dihexadecanoyl, n-C16:0) <=> 2-Acyl-sn-glycero-3-phosphoethanolamine (n-C16:0) + 0.041 Beta hydroxy dodecanoic acid + 0.015 Decanoic acid + 0.048 Dodecanoic acid + 0.017 Heptadecanoic acid + 0.016 Heptadecenoic acid + 0.281 Hexadecanoic acid + 0.192 Hexadecenoic acid + 0.008 Octadecanoic acid + 0.375 Octadecenoic acid + 0.003 Pentadecanoic acid + 0.003 Tetradecanoic acid | cytosol | - | ABAYE1646 | -
G3POACTF | 0.041 Beta hydroxy dodecanoic acid + 0.015 Decanoyl acyl carrier protein + 0.048 Dodecanoyl-ACP + Glycerol 3-phosphate + 0.017 Heptadecanoyl-ACP + 0.016 Heptadecenoyl-ACP + 0.281 Hexanoyl acyl carrier protein + 0.192 Hexadecenoyl-ACP + 0.008 Octanoyl acyl carrier protein + 0.375 Octadecenoyl-ACP + 0.003 Pentadecanoyl-ACP + 0.003 Tetradecanoyl-ACP <=> 0.958 Acyl carrier protein + 1-acyl-sn-glycerol 3-phosphate | cytosol | - | ABAYE0397 | -
AGLPACTF | 1-acyl-sn-glycerol 3-phosphate + 0.041 Beta hydroxy dodecanoic acid + 0.015 Decanoyl acyl carrier protein + 0.048 Dodecanoyl-ACP + 0.017 Heptadecanoyl-ACP + 0.016 Heptadecenoyl-ACP + 0.281 Hexanoyl acyl carrier protein + 0.192 Hexadecenoyl-ACP + 0.008 Octanoyl acyl carrier protein + 0.375 Octadecenoyl-ACP + 0.003 Pentadecanoyl-ACP + 0.003 Tetradecanoyl-ACP <=> 0.958 Acyl carrier protein + 0.958 1,2-dihexadecanoyl-sn-glycerol 3-phosphate | cytosol | - | ABAYE0497 | -
CDP-diacylglycerol synthetase (n-C16:0) | CTP C9H12N3O14P3 + H+ + 1,2-dihexadecanoyl-sn-glycerol 3-phosphate <=> CDP-1,2-dihexadecanoylglycerol + Diphosphate | cytosol | 2.7.7.41 | ABAYE1580 | -
PLCE | Phosphatidylethanolamine (dihexadecanoyl, n-C16:0) <=> 1,2-Diacyl-sn-glycerol (dihexadecanoyl, n-C16:0) + Ethanolamine phosphate | cytosol | - | ABAYE1520 or ABAYE3825 | -
Diacylglycerol kinase (n-C16:0) | 1,2-Diacyl-sn-glycerol (dihexadecanoyl, n-C16:0) + ATP C10H12N5O13P3 => ADP C10H12N5O10P2 + H+ + 1,2-dihexadecanoyl-sn-glycerol 3-phosphate | cytosol | 2.7.1.107 | ABAYE0824 | -
PLCC | Phosphatidylcholine(16:0/16:0) <=> 1,2-Diacyl-sn-glycerol (dihexadecanoyl, n-C16:0) + Choline phosphate | cytosol | - | ABAYE1520 or ABAYE3825 | -
PLCG | Phosphatidylglycerol (dihexadecanoyl, n-C16:0) <=> 1,2-Diacyl-sn-glycerol (dihexadecanoyl, n-C16:0) + Glycerol 3-phosphate | cytosol | - | ABAYE1520 or ABAYE3825 | -
ACTF | Acetyl-CoA + Glycerol 3-phosphate => 2-acyl-sn-glycerol 3-phosphate + Coenzyme A | cytosol | - | ABAYE0497 or ABAYE0625 or ABAYE1513 or ABAYE1675 or ABAYE1715 or ABAYE2153 or ABAYE2367 or ABAYE2457 or ABAYE2483 or ABAYE3572 or ABAYE3588 or ABAYE3697 | -
PSPHL | Phosphatidylserine (dihexadecanoyl, n-C16:0) => 2-acyl-sn-glycero-3-phosphoserine + 0.041 Beta hydroxy dodecanoic acid + 0.015 Decanoic acid + 0.048 Dodecanoic acid + 0.017 Heptadecanoic acid + 0.016 Heptadecenoic acid + 0.281 Hexadecanoic acid + 0.192 Hexadecenoic acid + 0.008 Octadecanoic acid + 0.375 Octadecenoic acid + 0.003 Pentadecanoic acid + 0.003 Tetradecanoic acid | cytosol | - | ABAYE1646 | -
Phosphatidylglycerol phosphate phosphatase (n-C16:0) | H2O + Phosphatidylglycerophosphate (dihexadecanoyl, n-C16:0) => Phosphatidylglycerol (dihexadecanoyl, n-C16:0) + Phosphate | cytosol | 3.1.3.27 | ABAYE0091 or ABAYE0749 or ABAYE3269 | -
Glycerophosphodiester phosphodiesterase (Glycerophosphoethanolamine) | Sn-Glycero-3-phosphoethanolamine + H2O => Ethanolamine + Glycerol 3-phosphate + H+ | cytosol | 3.1.4.2, 3.1.4.46 | ABAYE0604 or ABAYE0826 | -
Ethanolamine ammonia-lyase | Ethanolamine => Acetaldehyde + Ammonium | cytosol | 4.3.1.7 | ABAYE1457 and ABAYE1458 | -
PCPHL | Phosphatidylcholine(16:0/16:0) => 2-acyl-sn-glycero-3-phosphatidylcholine + 0.041 Beta hydroxy dodecanoic acid + 0.015 Decanoic acid + 0.048 Dodecanoic acid + 0.017 Heptadecanoic acid + 0.016 Heptadecenoic acid + 0.281 Hexadecanoic acid + 0.192 Hexadecenoic acid + 0.008 Octadecanoic acid + 0.375 Octadecenoic acid + 0.003 Pentadecanoic acid + 0.003 Tetradecanoic acid | cytosol | - | ABAYE1646 | -

Genes: ABAYE1223, ABAYE0817, ABAYE0824, ABAYE0604, ABAYE0826, ABAYE1580, ABAYE0470, ABAYE0104, ABAYE3463, ABAYE0091, ABAYE0749, ABAYE3269, ABAYE1457, ABAYE1458, ABAYE0497, ABAYE0625, ABAYE1513, ABAYE1675, ABAYE1715, ABAYE2153, ABAYE2367, ABAYE2457, ABAYE2483, ABAYE3572, ABAYE3588, ABAYE3697, ABAYE0397, ABAYE1646, ABAYE1520, ABAYE3825